Pathway: Propanoate metabolism - Enterobacteriaceae endosymbiont of Macroplea mutica
KEGG pathway eem00640
Organism: Enterobacteriaceae endosymbiont of Macroplea mutica (Prokaryotes > Bacteria > Enterobacteria > unclassified Enterobacteriaceae)
Genes are placed on KEGG's reference pathway by orthology. The organism may not use every step.
Only part of this genome's gene assignments is listed here.
Class: Metabolism > Carbohydrate metabolism

Reactions:
- Propanoyl phosphate <=> Propanoyl-CoA. Propanoyl-CoA + Orthophosphate <=> Propanoyl phosphate + CoA (R00921, EC 2.3.1.8). Catalysed by phosphate acetyltransferase: GJT87_00320.
- Enzyme N6-(dihydrolipoyl)lysine => Enzyme N6-(lipoyl)lysine. Enzyme N6-(dihydrolipoyl)lysine + NAD+ <=> Enzyme N6-(lipoyl)lysine + NADH + H+ (R07618, EC 1.8.1.4). Catalysed by dihydrolipoyl dehydrogenase: lpdA (GJT87_01065).
- Propanoate <=> Propanoyl phosphate. ATP + Propanoate <=> ADP + Propanoyl phosphate (R01353, EC 2.7.2.1). Catalysed by acetate kinase: GJT87_00325.
